One subsystem of KBase model GCF_000299455.1, a genome-scale metabolic model of Escherichia coli O104:H4 str. 2011C-3493: 9 reactions and 7 genes.
The model file names no subsystems; reactions are grouped by the subsystem or pathway that their identifiers have in BiGG, VMH, KEGG or MetaCyc, so a group may be only a fragment of its pathway.

1. (S)-2-Aceto-2-hydroxybutanoate:NADP+ oxidoreductase (isomerizing), EC 1.1.1.86, 5.4.99.3
   2-Aceto-2-hydroxybutanoate ⇌ (R)-3-Hydroxy-3-methyl-2-oxopentanoate  (cytosol)
   Genes: O3K_24995

2. (R)-2,3-Dihydroxy-3-methylpentanoate:NADP+ oxidoreductase (isomerizing), EC 1.1.1.86
   NADP + 2,3-Dihydroxy-3-methylvalerate ⇌ NADPH + H+ + (R)-3-Hydroxy-3-methyl-2-oxopentanoate  (cytosol)
   Genes: O3K_24995

3. L-Valine:pyruvate aminotransferase, EC 2.6.1.66
   Pyruvate + L-Valine ⇌ L-Alanine + 3-Methyl-2-oxobutanoate  (cytosol)
   Genes: O3K_00995

4. acetyl-CoA:3-methyl-2-oxobutanoate C-acetyltransferase (thioester-hydrolysing, carboxymethyl-forming), EC 2.3.3.13, 4.1.3.12
   H2O + Acetyl-CoA + 3-Methyl-2-oxobutanoate → CoA + H+ + 2-Isopropylmalate  (cytosol)
   Genes: O3K_21180

5. 2-Isopropylmalate hydro-lyase, EC 4.2.1.33
   2-Isopropylmalate ⇌ H2O + 2-Isopropylmaleate  (cytosol)
   Genes: O3K_21195 or O3K_21190 or (O3K_21195 and O3K_21190)

6. 3-Isopropylmalate hydro-lyase, EC 4.2.1.33
   3-Isopropylmalate ⇌ H2O + 2-Isopropylmaleate  (cytosol)
   Genes: O3K_21195 or O3K_21190 or (O3K_21195 and O3K_21190)

7. 3-Isopropylmalate:NAD+ oxidoreductase, EC 1.1.1.85
   NAD + 3-Isopropylmalate ⇌ NADH + H+ + 2-isopropyl-3-oxosuccinate  (cytosol)
   Genes: O3K_21185

8. (R)-2,3-Dihydroxy-3-methylpentanoate hydro-lyase, EC 4.2.1.9
   2,3-Dihydroxy-3-methylvalerate → H2O + 3MOP  (cytosol)
   Genes: O3K_25010

9. (R)-2,3-Dihydroxy-3-methylbutanoate:NADP+ oxidoreductase (isomerizing), EC 1.1.1.86
   NADP + 2,3-Dihydroxy-isovalerate ⇌ NADPH + H+ + 2-Oxo-3-hydroxyisovalerate  (cytosol)
   Genes: O3K_24995

Subsystem: Valine, leucine and isoleucine biosynthesis